Cardiolipin Biosynthesis CL(i-14:0/a-13:0/i-24:0/a-17:0) (SMP0061140, PW062091)

Organism: Homo sapiens
Category: Disease

Summary
Cardiolipin (CL) is an important component of the inner mitochondrial membrane where it constitutes about 20% of the total lipid composition. It is essential for the optimal function of numerous enzymes that are involved in mitochondrial energy metabolism. (Wikipedia) Cardiolipin biosynthesis occurs mainly in the mitochondria, but there also exists an alternative synthesis route for CDP-diacylglycerol that takes place in the endoplasmic reticulum. This second route may supplement this pathway. All membrane-localized enzymes are coloured dark green in the image. First, dihydroxyacetone phosphate (or glycerone phosphate) from glycolysis is used by the cytosolic enzyme glycerol-3-phosphate dehydrogenase [NAD(+)] to synthesize sn-glycerol 3-phosphate. Second, the mitochondrial outer membrane enzyme glycerol-3-phosphate acyltransferase esterifies an acyl-group to the sn-1 position of sn-glycerol 3-phosphate to form 1-acyl-sn-glycerol 3-phosphate (lysophosphatidic acid or LPA). Third, the enzyme 1-acyl-sn-glycerol-3-phosphate acyltransferase converts LPA into phosphatidic acid (PA or 1,2-diacyl-sn-glycerol 3-phosphate) by esterifying an acyl-group to the sn-2 position of the glycerol backbone. PA is then transferred to the inner mitochondrial membrane to continue cardiolipin synthesis. Fourth, magnesium-dependent phosphatidate cytidylyltransferase catalyzes the conversion of PA into CDP-diacylglycerol. Fifth, CDP-diacylglycerol--glycerol-3-phosphate 3-phosphatidyltransferase synthesizes phosphatidylglycerophosphate (PGP). Sixth, phosphatidylglycerophosphatase and protein-tyrosine phosphatase dephosphorylates PGP to form phosphatidylglycerol (PG). Last, cardiolipin synthase catalyzes the synthesis of cardiolipin by transferring a phosphatidyl group from a second CDP-diacylglycerol to PG. It requires a divalent metal cation cofactor. Newly synthesized cardiolipins undergo remodeling, a process carried out by the enzyme tafazzin. A mutated tafazzin gene disrupts this post-synthetic remodeling and causes Barth syndrome (BTHS), an X-linked human disease (PMID: 16973164). BTHS patients seem to lack acyl specificity and consequently, many potential cardiolipin species can exist (PMID: 16226238).

Proteins
Phosphatidate cytidylyltransferase 2 (CDS2, O95674); Cardiolipin synthase (CRLS1, Q9UJA2); CDP-diacylglycerol--glycerol-3-phosphate 3-phosphatidyltransferase, mitochondrial (PGS1, Q32NB8); Glycerol-3-phosphate acyltransferase 1, mitochondrial (GPAM, Q9HCL2); Glycerol-3-phosphate dehydrogenase [NAD(+)], cytoplasmic (GPD1, P21695); Phosphatidylglycerophosphatase and protein-tyrosine phosphatase 1 (PTPMT1, Q8WUK0); 1-acyl-sn-glycerol-3-phosphate acyltransferase epsilon (AGPAT5, Q9NUQ2)

Metabolites
Anteisotridecanoyl-CoA; CDP-DG(i-14:0/a-13:0); CDP-DG(i-24:0/a-17:0); CL(i-14:0/a-13:0/i-24:0/a-17:0); Coenzyme A; Cytidine monophosphate; Cytidine triphosphate; Dihydroxyacetone phosphate; Glycerol 3-phosphate; Hydrogen Ion; Isotetradecanoyl-CoA; LPA(i-14:0/0:0); NAD; NADH; PA(i-14:0/a-13:0); PG(i-14:0/a-13:0); PGP(i-14:0/a-13:0); Phosphate; Pyrophosphate; Water

Steps
1. NADH + Dihydroxyacetone phosphate + Hydrogen Ion => NAD + Glycerol 3-phosphate; catalysed by Glycerol-3-phosphate dehydrogenase [NAD(+)], cytoplasmic (GPD1)
2. Isotetradecanoyl-CoA + Glycerol 3-phosphate => Coenzyme A + LPA(i-14:0/0:0); catalysed by Glycerol-3-phosphate acyltransferase 1, mitochondrial (GPAM)
3. LPA(i-14:0/0:0) + Anteisotridecanoyl-CoA => Coenzyme A + PA(i-14:0/a-13:0); catalysed by 1-acyl-sn-glycerol-3-phosphate acyltransferase epsilon (AGPAT5)
4. Cytidine triphosphate + PA(i-14:0/a-13:0) => CDP-DG(i-14:0/a-13:0) + Pyrophosphate; catalysed by Phosphatidate cytidylyltransferase 2 (CDS2); EC 2.7.7.41
5. CDP-DG(i-14:0/a-13:0) + Glycerol 3-phosphate => Cytidine monophosphate + PGP(i-14:0/a-13:0); catalysed by CDP-diacylglycerol--glycerol-3-phosphate 3-phosphatidyltransferase, mitochondrial (PGS1); EC 2.7.8.5
6. Water + PGP(i-14:0/a-13:0) => PG(i-14:0/a-13:0) + Phosphate; catalysed by Phosphatidylglycerophosphatase and protein-tyrosine phosphatase 1 (PTPMT1)
7. CDP-DG(i-24:0/a-17:0) + PG(i-14:0/a-13:0) => Cytidine monophosphate + CL(i-14:0/a-13:0/i-24:0/a-17:0); catalysed by Cardiolipin synthase (CRLS1)

Linked pathways
Glycolysis via Dihydroxyacetone phosphate

References
PMID 16678169, PMID 21173190, PMID 22409430, PMID 18238778, PMID 16460752, PMID 24549054, PMID 7772607, PMID 14702039, PMID 17974005